A KEGG organism pathway
Organism: Proteus mirabilis CYPV1 (Prokaryotes > Bacteria > Enterobacteria > Proteus)
Projected from a reference pathway through KEGG orthologs, so not all of it need apply to this organism.
Only part of this genome's gene assignments is listed here.

## Reactions
- L-Aspartate => L-Asparagine. ATP + L-Aspartate + Ammonia <=> AMP + Diphosphate + L-Asparagine (R00483, EC 6.3.1.1). Catalysed by aspartate--ammonia ligase: AOB99_16760.
- L-Asparagine => L-Aspartate. L-Asparagine + H2O <=> L-Aspartate + Ammonia (R00485, EC 3.5.1.1). Catalysed by L-asparaginase: AOB99_05935, ansA (AOB99_09425); L-asparaginase / beta-aspartyl-peptidase: AOB99_08030.
- 3-Cyano-L-alanine => gamma-Glutamyl-beta-cyanoalanine. 3-Cyano-L-alanine + L-Glutamate <=> gamma-Glutamyl-beta-cyanoalanine + H2O (R03970, EC 2.3.2.2). Catalysed by gamma-glutamyltranspeptidase / glutathione hydrolase: AOB99_03190.
- 3-Aminopropiononitrile => gamma-Glutamyl-beta-aminopropiononitrile. 3-Aminopropiononitrile + L-Glutamate <=> gamma-Glutamyl-beta-aminopropiononitrile + H2O (R03971, EC 2.3.2.2). Catalysed by gamma-glutamyltranspeptidase / glutathione hydrolase: AOB99_03190.
- Glycine <=> L-Serine. 5,10-Methylenetetrahydrofolate + Glycine + H2O <=> Tetrahydrofolate + L-Serine (R00945, EC 2.1.2.1). Catalysed by glycine hydroxymethyltransferase: AOB99_11400.

Name of this pathway: Cyanoamino acid metabolism - Proteus mirabilis CYPV1
KEGG pathway pvl00460
Class: Metabolism > Metabolism of other amino acids
